Lactobacillus plantarum strain Lp790 (Tjmoutinho/Lactobacillus), a genome-scale metabolic model of Lactiplantibacillus plantarum: subsystems with one or two reactions
The model file names no subsystems; reactions are grouped by the subsystem or pathway that their identifiers have in BiGG, VMH, KEGG or MetaCyc, so a group may be only a fragment of its pathway.

Biosynthesis of siderophore group nonribosomal peptides
1. Isochorismate pyruvate-hydrolase, EC 3.3.2.1
   H2O + Isochorismate -> Pyruvate + 2,3-Dihydroxy-2,3-dihydrobenzoate  (cytosol)
   Genes: 1590_._483_._peg_._1515

Limonene and pinene degradation
1. trans-2-Methyl-5-isopropylhexa-2,5-dienal dehydrogenase, EC 1.2.1.-
   H2O + NAD + trans-2-Methyl-5-isopropylhexa-2,5-dienal <-> NADH + 2 H+ + trans-2-Methyl-5-isopropylhexa-2,5-dienoic acid  (cytosol)
   Genes: 1590_._483_._peg_._496
2. cis-2-Methyl-5-isopropylhexa-2,5-dienal dehydrogenase, EC 1.2.1.-
   H2O + NAD + cis-2-Methyl-5-isopropylhexa-2,5-dienal <-> NADH + 2 H+ + cis-2-Methyl-5-isopropylhexa-2,5-dienoic acid  (cytosol)
   Genes: 1590_._483_._peg_._496

S-adenosyl-L-methionine cycle I
1. S-ribosylhomocysteine lyase, EC 4.4.1.21
   S-Ribosylhomocysteine -> Homocysteine + 4-5-dihydroxy-2-3-pentanedione  (cytosol)
   Genes: 1590_._483_._peg_._2762

superpathway of purines degradation in plants
1. Guanosine aminohydrolase, EC 3.5.4.15
   H2O + H+ + Guanosine <-> NH3 + Xanthosine  (cytosol)
   Genes: 1590_._483_._peg_._511

homospermidine biosynthesis
1. Spermidine:putrescine 4-aminobutyltransferase (propane-1,3-diamine-forming), EC 2.5.1.44, 2.5.1.45
   Putrescine + Spermidine <-> 1,3-Propanediamine + Homospermidine  (cytosol)
   Genes: 1590_._483_._peg_._940

(aminomethyl)phosphonate degradation
1. diphosphate phosphohydrolase, EC 3.6.1.1
   H2O + PPi -> 2 Phosphate + H+  (cytosol)
   Genes: 1590_._483_._peg_._2984

Tropane, piperidine and pyridine alkaloid biosynthesis
1. Putrescine:putrescine 4-aminobutyltransferase (ammonia-forming), EC 2.5.1.44
   2 Putrescine <-> NH3 + Homospermidine  (cytosol)
   Genes: 1590_._483_._peg_._940

Ascorbate and aldarate metabolism
1. galactarate hydro-lyase (5-dehydro-4-deoxy-D-glucarate-forming), EC 4.2.1.42
   D-Mucic acid -> H2O + 5-Dehydro-4-deoxy-D-glucarate  (cytosol)
   Genes: 1590_._483_._peg_._3198 or 1590_._483_._peg_._3208
2. rxn07493, EC 2.7.7.-, 2.7.7.69
   Phosphate + H+ + GDP-L-galactose <-> GDP + L-Galactose 1-phosphate  (cytosol)
   Genes: 1590_._483_._peg_._2533

2-deoxy-D-glucose 6-phosphate degradation
1. 2-deoxy-D-gluconate 3-dehydrogenase, EC 1.1.1.125
   NAD + 2-Deoxy-D-gluconate <-> NADH + H+ + 3-Dehydro-2-deoxy-D-gluconate  (cytosol)
   Genes: 1590_._483_._peg_._645

Inositol phosphate metabolism
1. 1D-myo-Inositol 1-phosphate phosphohydrolase, EC 3.1.3.25
   H2O + Inositol 1-phosphate -> Phosphate + L-Inositol  (cytosol)
   Genes: 1590_._483_._peg_._2393
2. 1D-myo-Inositol 4-phosphate phosphohydrolase, EC 3.1.3.25
   H2O + Inositol 4-phosphate -> Phosphate + L-Inositol  (cytosol)
   Genes: 1590_._483_._peg_._2393

pyruvate fermentation to opines
1. N-(D-1-carboxyethyl)-beta-alanine:NAD+ oxidoreductase (beta-alanine-forming), EC 1.5.1.26
   H2O + NAD + beta-Alanopine <-> NADH + Pyruvate + H+ + beta-Alanine  (cytosol)
   Genes: 1590_._483_._peg_._2537

L-proline biosynthesis II (from arginine)
1. L-Citrulline N5-carbamoyldihydrolase, EC 3.5.1.20
   H2O + 2 H+ + Citrulline <-> CO2 + NH3 + Ornithine  (cytosol)
   Genes: 1590_._483_._peg_._3726 or 1590_._483_._peg_._495 or 1590_._483_._peg_._838 or 1590_._483_._peg_._973

poly(ribitol phosphate) wall teichoic acid biosynthesis I (B. subtilis)
1. UDP-N-acetyl-D-mannosamine:N-acetyl-beta-D-glucosaminyldiphosphoundecaprenol beta-1,4-N-acetylmannosaminyltransferase, EC 2.4.1.187
   UDP-N-acetyl-D-mannosamine + Undecaprenyl diphospho N-acetyl-glucosamine <-> UDP + N-Acetyl-beta-D-mannosaminyl-1,4-N-acetyl-D- glucosaminyldiphosphoundecaprenol  (cytosol)
   Genes: 1590_._483_._peg_._2280

fructan biosynthesis
1. sucrose:sucrose 1'-beta-D-fructosyltransferase, EC 2.4.1.99
   2 Sucrose <-> D-Glucose + 1F-beta-D-Fructosylsucrose  (cytosol)
   Genes: 1590_._483_._peg_._1163 or 1590_._483_._peg_._1825 or 1590_._483_._peg_._2281 or 1590_._483_._peg_._294 or 1590_._483_._peg_._440

glycerol degradation I
1. glycerol transport in/out via diffusion reversible
   Glycerol [cytosol] <-> Glycerol [extracellular]
   Genes: 1590_._483_._peg_._1726 or 1590_._483_._peg_._2973 or 1590_._483_._peg_._409 or 1590_._483_._peg_._772 or 1590_._483_._peg_._805

citrate lyase activation
1. ATP:3'-dephospho-CoA 5-triphosphoribosyltransferase, EC 2.4.2.52, 2.7.8.25
   ATP + Dephospho-CoA <-> Adenine + 2'-(5''-triphosphoribosyl)-3'-dephospho-CoA  (cytosol)
   Genes: 1590_._483_._peg_._576

Clavulanic acid biosynthesis
1. rxn03762, EC 2.5.1.66
   L-Arginine + Glyceraldehyde3-phosphate <-> Phosphate + H+ + L-N2-(2-Carboxyethyl)arginine  (cytosol)
   Genes: 1590_._483_._peg_._1937 or 1590_._483_._peg_._588

Synthesis and degradation of ketone bodies
1. acetyl-CoA:acetoacetyl-CoA C-acetyltransferase (thioester-hydrolysing, carboxymethyl-forming), EC 2.3.3.10, 4.1.3.5
   H2O + Acetyl-CoA + Acetoacetyl-CoA -> CoA + H+ + HMG-CoA  (cytosol)
   Genes: 1590_._483_._peg_._1558

Arachidonic acid metabolism
1. Glutathione: 15-HPETE oxidoreductase, EC 1.11.1.9
   2 GSH + 15(S)-HPETE <-> H2O + Oxidized glutathione + 15(S)-HETE  (cytosol)
   Genes: 1590_._483_._peg_._1771
2. Glutathione: 5-HPETE oxidoreductase, EC 1.11.1.9
   2 GSH + 5(S)-HPETE <-> H2O + Oxidized glutathione + 5-HETE  (cytosol)
   Genes: 1590_._483_._peg_._1771

Ether lipid metabolism
1. rxn07261, EC 2.7.8.1
   CMP + 2 H+ + Plasmenylethanolamine <-> CDPethanolamine + 1-Alkenyl-2-acylglycerol  (cytosol)
   Genes: 1590_._483_._peg_._2434
2. CDPethanolamine:1-alkyl-2-acylglycerol ethanolaminephosphotransferase, EC 2.7.8.1
   CDPethanolamine + 1-Alkyl-2-acylglycerol <-> CMP + 2 H+ + 1-Alkyl-2-acylglycerophosphoethanolamine  (cytosol)
   Genes: 1590_._483_._peg_._2434

Lipoic acid metabolism
1. ATP:lipoate adenylyltransferase, EC 2.7.7.63
   ATP + Lipoate <-> PPi + Lipoyl-AMP  (cytosol)
   Genes: 1590_._483_._peg_._3833 or 1590_._483_._peg_._933

Polycyclic aromatic hydrocarbon degradation
1. rxn03921, EC 1.2.1.-
   H2O + NAD + 1-Hydroxy-2-naphthaldehyde <-> NADH + 2 H+ + 1-Hydroxy-2-naphthoate  (cytosol)
   Genes: 1590_._483_._peg_._496
2. 2-formylbenzoate:NAD+ oxidoreductase, EC 1.2.1.78
   H2O + NAD + o-Formylbenzoic acid <-> NADH + 2 H+ + Phthalate  (cytosol)
   Genes: 1590_._483_._peg_._496

Chloroalkane and chloroalkene degradation
1. trans-3-Chloro-2-propene-1-ol:NAD+ oxidoreductase, EC 1.1.1.1
   NAD + trans-3-Chloro-2-propene-1-ol <-> NADH + H+ + 3-Chloroallyl aldehyde  (cytosol)
   Genes: 1590_._483_._peg_._1518 or 1590_._483_._peg_._3332 or 1590_._483_._peg_._3886 or 1590_._483_._peg_._4202 or 1590_._483_._peg_._916
2. cis-3-Chloro-2-propene-1-ol:NAD+ oxidoreductase, EC 1.1.1.1
   NAD + cis-3-Chloro-2-propene-1-ol <-> NADH + H+ + cis-3-Chloroallyl aldehyde  (cytosol)
   Genes: 1590_._483_._peg_._1518 or 1590_._483_._peg_._3332 or 1590_._483_._peg_._3886 or 1590_._483_._peg_._4202 or 1590_._483_._peg_._916

Flavone and flavonol biosynthesis
1. S-Adenosyl-L-methionine:5,7,4'-trihydroxyflavone 4'-O-methyltransferase, EC 2.1.1.75
   S-Adenosyl-L-methionine + Apigenin <-> S-Adenosyl-homocysteine + H+ + Acacetin  (cytosol)
   Genes: 1590_._483_._peg_._1195 or 1590_._483_._peg_._4058

Butanoate metabolism
1. (R)-Acetoin racemase, EC 5.1.2.4
   ACTN <-> (S)-Acetoin  (cytosol)
   Genes: 1590_._483_._peg_._1481 or 1590_._483_._peg_._3730

rubber biosynthesis
1. Farnesyl diphosphate:Isopentenyl diphosphate farnesyl cistransferase, EC 2.5.1.-
   Isopentenyldiphosphate + Farnesyldiphosphate -> PPi + H+ + trans,trans,cis-Geranylgeranyl diphosphate  (cytosol)
   Genes: 1590_._483_._peg_._1572

Nitrogen metabolism
1. nitrite:NADP+ oxidoreductase, EC 1.7.1.2, 1.7.1.3
   H2O + NADP + Nitrite <-> NADPH + H+ + Nitrate  (cytosol)
   Genes: 1590_._483_._peg_._3984

sophoraflavanone G biosynthesis
1. dimethylallyl-diphosphate:leachianone-G 2''-dimethylallyltransferase, EC 2.5.1.71
   DMAPP + Leachianone G <-> PPi + H+ + Sophoraflavanone G  (cytosol)
   Genes: 1590_._483_._peg_._2259

galactitol degradation
1. galactitol-1-phosphate:NAD+ oxidoreductase, EC 1.1.1.251
   NAD + Galactitol 1-phosphate <-> NADH + L-Tagatose 6-phosphate  (cytosol)
   Genes: 1590_._483_._peg_._3737

glycerol degradation V
1. Phosphoenolpyruvate:glycerone phosphotransferase, EC 2.7.1.121
   Phosphoenolpyruvate + Glycerone <-> Pyruvate + Glycerone-phosphate  (cytosol)
   Genes: (1590_._483_._peg_._1725 or 1590_._483_._peg_._384) or (1590_._483_._peg_._1725 or 1590_._483_._peg_._384) or (1590_._483_._peg_._1724 or 1590_._483_._peg_._383 or 1590_._483_._peg_._4251 or 1590_._483_._peg_._89 or 1590_._483_._peg_._90) or (1590_._483_._peg_._1722 or 1590_._483_._peg_._1723 or 1590_._483_._peg_._4252)

Fatty Acid Degradation
1. primary_alcohol:NAD+ oxidoreductase, EC 1.1.1.1, 1.1.1.71
   NAD + 1-Alcohol <-> NADH + H+ + RCHO  (cytosol)
   Genes: 1590_._483_._peg_._1518 or 1590_._483_._peg_._3332 or 1590_._483_._peg_._3886 or 1590_._483_._peg_._4202 or 1590_._483_._peg_._916
2. Acetyl-CoA:acetyl-CoA C-acetyltransferase, EC 2.3.1.9
   2 Acetyl-CoA -> CoA + Acetoacetyl-CoA  (cytosol)

heterolactic fermentation
1. rxn11040, EC 1.1.1.343, 1.1.1.44
   NAD + 6-Phospho-D-gluconate <-> NADH + CO2 + D-Ribulose5-phosphate  (cytosol)
   Genes: 1590_._483_._peg_._1019 or 1590_._483_._peg_._2226

ATP biosynthesis
1. F(1)-ATPase, EC 3.6.3.14, 7.1.2.2
   ADP [cytosol] + Phosphate [cytosol] + 4 H+ [extracellular] <-> H2O [cytosol] + ATP [cytosol] + 3 H+ [cytosol]
   Genes: 1590_._483_._peg_._584 and 1590_._483_._peg_._585 and 1590_._483_._peg_._586 and 1590_._483_._peg_._587

D-Alanine metabolism
1. alanine racemase, EC 5.1.1.1
   L-Alanine <-> D-Alanine  (cytosol)
   Genes: 1590_._483_._peg_._1926 or 1590_._483_._peg_._2210
2. D-AlanineD-Alanine ligase (ADP-forming), EC 6.3.2.4
   ATP + 2 D-Alanine -> ADP + Phosphate + H+ + Ala-Ala  (cytosol)

Lipopolysaccharide biosynthesis
1. CTP:3-deoxy-D-manno-octulosonate cytidylyltransferase, EC 2.7.7.38
   CTP + KDO -> PPi + H+ + CMP-KDO  (cytosol)
   Genes: 1590_._483_._peg_._1573

superpathway of methylglyoxal degradation
1. D-lactate dehydrogenase, EC 1.1.-.-, 1.1.2.4, 1.1.5.-
   D-Lactate + Ubiquinone-8 -> Pyruvate + Ubiquinol-8  (cytosol)
   Genes: 1590_._483_._peg_._1566 or 1590_._483_._peg_._2934

aerobic respiration I (cytochrome c)
1. dihydronicotinamide adenine dinucleotide-coenzyme Q reductase, EC 1.6.5.2, 1.6.5.3, 1.6.5.9
   NADH + H+ + Ubiquinone-8 -> NAD + Ubiquinol-8  (cytosol)
   Genes: 1590_._483_._peg_._3901

dibenzothiophene desulfurization
1. 2'-hydroxybiphenyl-2-sulfinate sulfohydrolase, EC 3.13.1.3
   H2O + 2'-Hydroxybiphenyl-2-sulfinate <-> Sulfite + 2-Biphenylol  (cytosol)
   Genes: 1590_._483_._peg_._1729 or 1590_._483_._peg_._1744 or 1590_._483_._peg_._1747

lactose degradation II
1. 3-Ketolactose galactohydrolase, EC 3.2.1.23
   H2O + 3-Ketolactose <-> beta-D-Glucose + 3-Keto-beta-D-galactose  (cytosol)
   Genes: 1590_._483_._peg_._2672 or 1590_._483_._peg_._332 or 1590_._483_._peg_._3602 or 1590_._483_._peg_._3603 or 1590_._483_._peg_._3604 or 1590_._483_._peg_._3605

Carotenoid biosynthesis
1. violaxanthin-neoxanthin isomerase (epoxide-opening), EC 5.3.99.9
   Violaxanthin <-> Neoxanthin  (cytosol)
   Genes: 1590_._483_._peg_._1191 or 1590_._483_._peg_._2305
2. violaxanthin-neoxanthin isomerase (epoxide-opening), EC 5.3.99.9
   9'-cis-Neoxanthin <-> 9-cis-Violaxanthin  (cytosol)
   Genes: 1590_._483_._peg_._1191 or 1590_._483_._peg_._2305

Cyanoamino acid metabolism
1. (Z)-phenylacetaldehyde-oxime hydro-lyase, EC 4.99.1.7
   (Z)-Phenylacetaldehyde oxime <-> H2O + Benzyl cyanide  (cytosol)
   Genes: 1590_._483_._peg_._1926

ophiobolin F biosynthesis
1. geranylgeranyl-diphosphate:isopentenyl-diphosphate transtransferase, EC 2.5.1.81
   Isopentenyldiphosphate + Geranylgeranyl diphosphate -> PPi + H+ + pendp  (cytosol)
   Genes: (1590_._483_._peg_._3054 or 1590_._483_._peg_._3653) or 1590_._483_._peg_._3652

Metabolism of xenobiotics by cytochrome P450
1. Trichloroethanol:NAD+ oxidoreductase, EC 1.1.1.1
   NADH + H+ + Chloral hydrate <-> H2O + NAD + Trichloroethanol  (cytosol)
   Genes: 1590_._483_._peg_._1518 or 1590_._483_._peg_._3332 or 1590_._483_._peg_._3886 or 1590_._483_._peg_._4202 or 1590_._483_._peg_._916

Glycosphingolipid biosynthesis - ganglio series
1. CMP-N-acetylneuraminate:alpha-N-acetylneuraminyl-2,3-beta-D-galactoside alpha-2,8-N-acetylneuraminyltransferase, EC 2.4.99.8
   CMP-N-acetylneuraminate + GM3 <-> CMP + H+ + GD3  (cytosol)
   Genes: 1590_._483_._peg_._1463
2. D-Galactosyl-N-acetyl-D-galactosaminyl-(N-acetylneuraminyl)-D- galactosyl-D-glucosylceramide galactohydrolase, EC 3.2.1.23
   H2O + GM1 <-> Galactose + GM2  (cytosol)
   Genes: 1590_._483_._peg_._2672 or 1590_._483_._peg_._332 or 1590_._483_._peg_._3602 or 1590_._483_._peg_._3603 or 1590_._483_._peg_._3604 or 1590_._483_._peg_._3605

Benzoate degradation
1. 4-Carboxymuconolactone carboxy-lyase, EC 4.1.1.44
   H+ + 4-Carboxymuconolactone -> CO2 + 3-oxoadipate-enol-lactone  (cytosol)
   Genes: 1590_._483_._peg_._3176 or 1590_._483_._peg_._3313
2. 4-hydroxybenzoate,NADPH:oxygen oxidoreductase (1-hydroxylating, decarboxylating), EC 1.14.13.64
   H2O + NADP + CO2 + Quinol -> NADPH + O2 + 2 H+ + 4-Hydroxybenzoate  (cytosol)

L-methionine salvage from L-homocysteine
1. S-methylmethionine homocysteine transmethylase, EC 2.1.1.10
   Homocysteine + S-Methyl-L-methionine <-> 2 L-Methionine + H+  (cytosol)
   Genes: 1590_._483_._peg_._1282

Zeatin biosynthesis
1. 2-Isopentenyl-diphosphate:ATP delta2-isopentenyltransferase, EC 2.5.1.-, 2.5.1.112
   ATP + DMAPP <-> PPi + H+ + Isopentenyl-ATP  (cytosol)
   Genes: 1590_._483_._peg_._4129
2. 2-Isopentenyl-diphosphate:ADP delta2-isopentenyltransferase, EC 2.5.1.-, 2.5.1.112
   ADP + DMAPP <-> PPi + H+ + Isopentenyl-ADP  (cytosol)
   Genes: 1590_._483_._peg_._4129

L-lysine biosynthesis V
1. rxn04658, EC 1.2.1.-
   NADPH + H+ + N2-Acetyl-L-aminoadipyl-delta-phosphate -> NADP + Phosphate + N2-Acetyl-L-aminoadipate semialdehyde  (cytosol)
   Genes: 1590_._483_._peg_._496

Sesquiterpenoid and triterpenoid biosynthesis
1. (2E,6E)-farnesyl-diphosphate lyase [(3E,6E)-alpha-farnesene-forming], EC 4.2.3.46
   Farnesyldiphosphate <-> PPi + H+ + alpha-Farnesene  (cytosol)
   Genes: 1590_._483_._peg_._1585

superpathway of cytosolic glycolysis (plants), pyruvate dehydrogenase and TCA cycle
1. 2-Oxoglutarate dehydrogenase complex, EC 1.2.1.M9, 1.2.4.2, 1.8.1.4
   NAD + CoA + 2-Oxoglutarate <-> NADH + CO2 + Succinyl-CoA  (cytosol)
   Genes: 1590_._483_._peg_._391 or 1590_._483_._peg_._3991 or 1590_._483_._peg_._4264

Drug metabolism - other enzymes
1. 5-fluorouridine monophosphate:diphosphate phospho-alpha-D-ribosyl-transferase, EC 2.4.2.10
   PRPP + 5-FU <-> PPi + 5-Fluorouridine monophosphate  (cytosol)
   Genes: 1590_._483_._peg_._3842
2. 5'-deoxy-5-fluorocytidine aminohydrolase, EC 3.5.4.5
   H2O + H+ + 5'-Deoxy-5-fluorocytidine <-> NH3 + Doxifluridine  (cytosol)
   Genes: 1590_._483_._peg_._1460

Styrene degradation
1. AMID5, EC 3.5.1.4
   H2O + Acrylamide -> NH3 + Acrylate  (cytosol)
   Genes: 1590_._483_._peg_._1983

C5-Branched dibasic acid metabolism
1. methyloxaloacetate carboxy-lyase (2-oxobutanoate-forming), EC 4.1.1.3
   CO2 + 2-Oxobutyrate <-> H+ + Methyloxaloacetate  (cytosol)
   Genes: 1590_._483_._peg_._2791

Tyrosine metabolism
1. 4-Hydroxyphenylpyruvate:oxygen oxidoreductase (decarboxylating), EC 1.2.3.13
   O2 + 2 p-hydroxyphenylpyruvate <-> 2 CO2 + 2 4-Hydroxyphenylacetate  (cytosol)
   Genes: 1590_._483_._peg_._2953 or 1590_._483_._peg_._3761 or 1590_._483_._peg_._3763 or 1590_._483_._peg_._544 or 1590_._483_._peg_._944
2. 3,4-Dihydroxyphenylethyleneglycol:NAD+ oxidoreductase, EC 1.1.1.1
   NAD + 3,4-Dihydroxyphenylethyleneglycol <-> NADH + H+ + 3,4-Dihydroxymandelaldehyde  (cytosol)
   Genes: 1590_._483_._peg_._1518 or 1590_._483_._peg_._3332 or 1590_._483_._peg_._3886 or 1590_._483_._peg_._4202 or 1590_._483_._peg_._916

sedoheptulose bisphosphate bypass
1. ATP:Sedoheptulose 7-phosphate 1-phosphotransferase, EC 2.7.1.11
   ATP + Sedoheptulose7-phosphate <-> ADP + H+ + Sedoheptulose 1,7-bisphosphate  (cytosol)
   Genes: 1590_._483_._peg_._2512 or (1590_._483_._peg_._1258 or 1590_._483_._peg_._2594)

pentose phosphate pathway (oxidative branch) I
1. D-glucose-6-phosphate:NADP+ 1-oxidoreductase, EC 1.1.1.363, 1.1.1.49
   NADP + D-glucose-6-phosphate <-> NADPH + H+ + 6-phospho-D-glucono-1-5-lactone  (cytosol)
   Genes: 1590_._483_._peg_._1112

superpathway of pentose and pentitol degradation
1. D-Arabinonate hydro-lyase, EC 4.2.1.5
   D-Arabinonate <-> H2O + 2-Dehydro-3-deoxy-D-xylonate  (cytosol)
   Genes: 1590_._483_._peg_._1880 or 1590_._483_._peg_._364 or 1590_._483_._peg_._387 or 1590_._483_._peg_._4099 or 1590_._483_._peg_._52

superpathway of ergosterol biosynthesis I
1. Squalene synthase, EC 2.5.1.21
   NADP + 2 PPi + H+ + Supraene -> NADPH + 2 Farnesyldiphosphate  (cytosol)

L-isoleucine degradation I
1. (S)-3-methyl-2-oxopentanoate:NAD+ 2-oxidoreductase (CoA-methylbutanoylating), EC 1.2.1.-, 1.2.1.25
   NAD + CoA + 3MOP -> NADH + CO2 + 2-Methylbutyryl-CoA  (cytosol)

enterobacterial common antigen biosynthesis
1. UDP-N-acetyl-D-glucosamine:undecaprenyl-phosphate N-acetyl-D-glucosamine phosphotransferase, EC 2.7.8.33
   UDP-N-acetylglucosamine + Undecaprenylphosphate -> UMP + Undecaprenyl diphospho N-acetyl-glucosamine  (cytosol)

L-leucine degradation I
1. 4-methyl-2-oxopentanoate:NAD+ oxidoreductase (CoA-mehtylpropanoylating), EC 1.2.1.25
   NAD + CoA + 4MOP -> NADH + CO2 + Isovaleryl-CoA  (cytosol)